A KEGG organism pathway
Organism: Proteus sp. NMG38-2 (Prokaryotes > Bacteria > Enterobacteria > Proteus)
The steps and any description are KEGG's general ones. This genome's genes are matched to them by orthology.
Only part of this genome's gene assignments is listed here.

Reaction sequence 1 (genes listed for only part of it):
1) Triacylglycerol => 1,2-Diacyl-sn-glycerol. Triacylglycerol + H2O <=> 1,2-Diacyl-sn-glycerol + Fatty acid (R02250, EC 3.1.1.3). Catalysed by triacylglycerol lipase: LG402_08280.
2) 1,2-Diacyl-sn-glycerol => 1-Acylglycerol. 1,2-Diacyl-sn-glycerol + H2O <=> 1-Acylglycerol + Fatty acid (R02687, EC 3.1.1.3). Catalysed by triacylglycerol lipase: LG402_08280.
3) 1-Acylglycerol => Glycerol. Reaction R01351.

Further reactions:
* sn-Glycerol 3-phosphate => 1-Acyl-sn-glycerol 3-phosphate. sn-Glycerol 3-phosphate + Acyl-CoA <=> 1-Acyl-sn-glycerol 3-phosphate + CoA (R00851, EC 2.3.1.15). Catalysed by glycerol-3-phosphate O-acyltransferase: plsB (LG402_18750).
* 1-Acyl-sn-glycerol 3-phosphate => Phosphatidate. Phosphatidate + CoA <=> 1-Acyl-sn-glycerol 3-phosphate + Acyl-CoA (R02241, EC 2.3.1.51). Catalysed by 1-acyl-sn-glycerol-3-phosphate acyltransferase: LG402_17315.
* Glycerol => sn-Glycerol 3-phosphate. ATP + Glycerol <=> ADP + sn-Glycerol 3-phosphate (R00847, EC 2.7.1.30). Catalysed by glycerol kinase: glpK (LG402_00390).
* Glycerone => Glycerone phosphate. Phosphoenolpyruvate + Glycerone <=> Pyruvate + Glycerone phosphate (R01012, EC 2.7.1.121). Catalysed by phosphoenolpyruvate---glycerone phosphotransferase subunit DhaK: dhaK (LG402_10205), dhaK (LG402_17715); phosphoenolpyruvate---glycerone phosphotransferase subunit DhaL: dhaL (LG402_17720).
* D-Glycerate => 2-Phospho-D-glycerate. D-Glycerate + ATP <=> 2-Phospho-D-glycerate + ADP (R08572, EC 2.7.1.165). Catalysed by glycerate 2-kinase: LG402_02515.
* 3-Hydroxypropanal => Propane-1,3-diol. Propane-1,3-diol + NAD+ <=> 3-Hydroxypropanal + NADH + H+ (R03119, EC 1.1.1.202). Catalysed by 1,3-propanediol dehydrogenase: dhaT (LG402_09340).
* Acyl-[acyl-carrier protein] => Acyl phosphate. Acyl-[acyl-carrier protein] + Orthophosphate <=> Acyl phosphate + Acyl-carrier protein (R12240, EC 2.3.1.274). Catalysed by phosphate acyltransferase: plsX (LG402_07500).

This pathway is Glycerolipid metabolism - Proteus sp. NMG38-2.
KEGG pathway pron00561
Class: Metabolism > Lipid metabolism
